UTP and CTP de novo biosynthesis in an organism or community that the file does not name
Subsystem of Fischerella-sp-NIES-3754 (paromita98/RECONSTRUCTION-OF-GENOME-SCALE-METABOLIC-MODEL), a genome-scale metabolic model of an organism or community that the file does not name. It holds 17 reactions and 4 genes.

- ATP + 2'-Deoxy-5-hydroxymethylcytidine-5'-diphosphate ⇌ ADP + 2'-Deoxy-5-hydroxymethylcytidine-5'-triphosphate in the cytosol. ATP:2'-deoxy-5-hydroxymethylcytidine-5'-diphosphate phosphotransferase (EC 2.7.4.6), encoded by NZ_AP017305_1_3959331_3959777.
- ATP + UDP ⇌ ADP + UTP in the cytosol. ATP:UDP phosphotransferase (EC 2.7.4.6), encoded by NZ_AP017305_1_3959331_3959777.
- NH3 + ATP + UTP → Phosphate + 2 H+ + ADP + CTP in the cytosol. UTP:ammonia ligase(ADP-forming) (EC 6.3.4.2), encoded by NZ_AP017305_1_4938529_4936943.
- ATP + CDP ⇌ ADP + CTP in the cytosol. ATP:CDP phosphotransferase (EC 2.7.4.6), encoded by NZ_AP017305_1_3959331_3959777.
- H2O + ATP + L-Glutamine + UTP → Phosphate + 2 H+ + ADP + L-Glutamate + CTP in the cytosol. UTP:L-glutamine amido-ligase (ADP-forming) (EC 6.3.4.2), encoded by NZ_AP017305_1_4938529_4936943.
- H+ + ATP + UMP ⇌ ADP + UDP in the cytosol. ATP:UMP phosphotransferase (EC 2.7.4.22, 2.7.4.14, 2.7.4.5), encoded by NZ_AP017305_1_4690296_4690997.
- ATP + GDP ⇌ ADP + GTP in the cytosol. ATP:GDP phosphotransferase (EC 2.7.4.6), encoded by NZ_AP017305_1_3959331_3959777.
- ATP + NDP ⇌ ADP + NTP in the cytosol. ATP:nucleoside-diphosphate phosphotransferase (EC 2.7.4.6), encoded by NZ_AP017305_1_3959331_3959777.
- H+ + ATP + CMP → ADP + CDP in the cytosol. ATP:CMP phosphotransferase (EC 2.7.4.14, 2.7.4.25), encoded by NZ_AP017305_1_4571761_4570160 or NZ_AP017305_1_4690296_4690997.
- ATP + IDP ⇌ ADP + ITP in the cytosol. ATP:IDP phosphotransferase (EC 2.7.4.6), encoded by NZ_AP017305_1_3959331_3959777.
- ATP + dADP ⇌ ADP + dATP in the cytosol. ATP:dADP phosphotransferase (EC 2.7.4.6), encoded by NZ_AP017305_1_3959331_3959777.
- H+ + ATP + dCMP ⇌ ADP + dCDP in the cytosol. ATP:dCMP phosphotransferase (EC 2.7.4.14, 2.7.4.25), encoded by NZ_AP017305_1_4571761_4570160 or NZ_AP017305_1_4690296_4690997.
- ATP + dCDP ⇌ ADP + dCTP in the cytosol. ATP:dCDP phosphotransferase (EC 2.7.4.6), encoded by NZ_AP017305_1_3959331_3959777.
- ATP + dGDP ⇌ ADP + dGTP in the cytosol. ATP:dGDP phosphotransferase (EC 2.7.4.6), encoded by NZ_AP017305_1_3959331_3959777.
- ATP + dTDP ⇌ ADP + TTP in the cytosol. ATP:dTDP phosphotransferase (EC 2.7.4.6), encoded by NZ_AP017305_1_3959331_3959777.
- ATP + dUDP ⇌ ADP + dUTP in the cytosol. ATP:dUDP phosphotransferase (EC 2.7.4.6), encoded by NZ_AP017305_1_3959331_3959777.
- ATP + dIDP ⇌ ADP + dITP in the cytosol. ATP:dIDP phosphotransferase (EC 2.7.4.6), encoded by NZ_AP017305_1_3959331_3959777.

Genes: NZ_AP017305_1_3959331_3959777, NZ_AP017305_1_4690296_4690997, NZ_AP017305_1_4571761_4570160, NZ_AP017305_1_4938529_4936943